Canto-Encalada2022-FBA of simultaneous degradation of ammonia and pollutants (sys-bio/antimony): Nucleotide Salvage Pathway
Organism: Nitrosomonas europaea
65 reactions and 25 genes.
The model file names no subsystems; reactions are grouped by the subsystem or pathway that their identifiers have in BiGG, VMH, KEGG or MetaCyc, so a group may be only a fragment of its pathway.

1. Adenylate kinase (ADK1), EC 2.7.4.3
   AMP + ATP <=> 2 ADP  (cytosol)
   Genes: ALW85_RS10065

2. Adenine phosphoribosyltransferase (ADPT), EC 2.4.2.7, 2.4.2.8
   Adenine + 5-Phospho-alpha-D-ribose 1-diphosphate => AMP + Diphosphate  (cytosol)
   Genes: ALW85_RS00940

3. Cytidylate kinase (CMP) (CYTK1), EC 2.7.4.14, 2.7.4.25
   ATP + CMP <=> ADP + CDP  (cytosol)
   Genes: ALW85_RS10210

4. Nucleoside-diphosphate kinase (ATP:CDP) (NDPK3), EC 2.7.4.6
   ATP + CDP <=> ADP + CTP  (cytosol)
   Genes: ALW85_RS00760

5. Ribonucleoside triphosphate reductase  CTP (RNTR3), EC 1.17.4.2
   CTP + Reduced thioredoxin => DCTP + H2O + Oxidized thioredoxin  (cytosol)
   Genes: ALW85_RS05390

6. Nucleoside-diphosphate kinase (ATP:dCDP) (NDPK7), EC 2.7.4.6
   ATP + DCDP <=> ADP + DCTP  (cytosol)
   Genes: ALW85_RS00760

7. Nucleoside-triphosphatase (CTP) (NTP5), EC 3.6.1.15, 3.6.1.5
   CTP + H2O => CDP + H+ + Phosphate  (cytosol)
   Genes: ALW85_RS00440

8. Pyruvate kinase(4) (PYK4), EC 2.7.1.40
   CDP + H+ + Phosphoenolpyruvate => CTP + Pyruvate  (cytosol)
   Genes: ALW85_RS01715

9. Ribonucleoside-diphosphate reductase (CDP) (RNDR3), EC 1.17.4.1
   CDP + Reduced thioredoxin => DCDP + H2O + Oxidized thioredoxin  (cytosol)
   Genes: ALW85_RS12620 and ALW85_RS12625

10. Cytidylate kinase (dCMP) (CYTK2), EC 2.7.4.13, 2.7.4.14, 2.7.4.25
   ATP + DCMP <=> ADP + DCDP  (cytosol)
   Genes: ALW85_RS07450

11. Ribonucleoside-diphosphate reductase (CDP) (glutaredoxin) (RNDR3b)
   CDP + Glutaredoxin (reduced) => DCDP + H2O + Glutaredoxin (oxidized)  (cytosol)
   Genes: (ALW85_RS11555 and ALW85_RS12625) or (ALW85_RS09950 and ALW85_RS12625)

12. Deoxyguanylate kinase (dGMP:ATP) (DGK1), EC 2.7.4.12, 2.7.4.13, 2.7.4.8
   ATP + DGMP <=> ADP + DGDP  (cytosol)
   Genes: ALW85_RS11780

13. Nucleoside-diphosphate kinase (ATP:dGDP) (NDPK5), EC 2.7.4.6
   ATP + DGDP <=> ADP + DGTP  (cytosol)
   Genes: ALW85_RS00760

14. Guanylate kinase (GMP:ATP) (GK1), EC 2.7.4.8
   ATP + GMP <=> ADP + GDP  (cytosol)
   Genes: ALW85_RS11780

15. Nucleoside-diphosphate kinase (ATP:GDP) (NDPK1), EC 2.7.4.6
   ATP + GDP <=> ADP + GTP  (cytosol)
   Genes: ALW85_RS00760

16. Nucleoside-diphosphate kinase (ATP:UDP) (NDPK2), EC 2.7.4.6
   ATP + UDP <=> ADP + UTP  (cytosol)
   Genes: ALW85_RS00760

17. Nucleoside triphosphate pyrophosphorylase (utp) (NTPP8), EC 3.6.1.8, 3.6.1.9
   H2O + UTP => H+ + Diphosphate + UMP  (cytosol)
   Genes: ALW85_RS01465

18. UMP kinase (UMPK), EC 2.7.4.14, 2.7.4.22, 2.7.4.4
   ATP + UMP <=> ADP + UDP  (cytosol)
   Genes: ALW85_RS08930

19. 5'-nucleotidase (UMP) (NTD2), EC 3.1.3.5
   H2O + UMP => Phosphate + Uridine  (cytosol)
   Genes: ALW85_RS04970

20. Nicotinate-nucleotide adenylyltransferase (NNATr), EC 2.7.7.1, 2.7.7.18
   ATP + H+ + Nicotinate D-ribonucleotide => Deamino-NAD+ + Diphosphate  (cytosol)
   Genes: ALW85_RS01895

21. Ribonucleoside-diphosphate reductase (UDP) (RNDR4), EC 1.17.4.1
   Reduced thioredoxin + UDP => DUDP + H2O + Oxidized thioredoxin  (cytosol)
   Genes: ALW85_RS12620 and ALW85_RS12625

22. Uridylate kinase (dUMP) (URIDK2r), EC 2.7.4.13, 2.7.4.4, 2.7.4.9
   ATP + DUMP <=> ADP + DUDP  (cytosol)
   Genes: ALW85_RS11385

23. Nucleoside-diphosphate kinase (ATP:dUDP) (NDPK6), EC 2.7.4.6
   ATP + DUDP <=> ADP + DUTP  (cytosol)
   Genes: ALW85_RS00760

24. DUTP diphosphatase (DUTPDP), EC 3.6.1.-, 3.6.1.23, 3.6.1.9
   H2O + DUTP => DUMP + H+ + Diphosphate  (cytosol)
   Genes: ALW85_RS07650

25. Thymidylate synthase (TMDS), EC 2.1.1.45
   DUMP + 5,10-Methylenetetrahydrofolate => 7,8-Dihydrofolate + DTMP  (cytosol)
   Genes: ALW85_RS02995

26. DTMP kinase (DTMPK), EC 2.7.4.12, 2.7.4.13, 2.7.4.9
   ATP + DTMP <=> ADP + DTDP  (cytosol)
   Genes: ALW85_RS11385

27. Nucleoside-diphosphate kinase (ATP:dTDP) (NDPK4), EC 2.7.4.6
   ATP + DTDP <=> ADP + DTTP  (cytosol)
   Genes: ALW85_RS00760

28. Nucleoside triphosphate pyrophosphorylase (dttp) (NTPP7), EC 3.6.1.19, 3.6.1.9
   DTTP + H2O => DTMP + H+ + Diphosphate  (cytosol)
   Genes: ALW85_RS01880

29. 5'-nucleotidase (dTMP) (NTD5), EC 3.1.3.35, 3.1.3.5, 3.1.3.89
   DTMP + H2O => Phosphate + Thymidine  (cytosol)
   Genes: ALW85_RS04970

30. RE2954 (PYK6)
   DTDP + H+ + Phosphoenolpyruvate => DTTP + Pyruvate  (cytosol)
   Genes: ALW85_RS01715

31. 5'-nucleotidase (dUMP) (NTD1), EC 3.1.3.5, 3.1.3.89
   DUMP + H2O => Phosphate + Deoxyuridine  (cytosol)
   Genes: ALW85_RS04970

32. Ribonucleoside triphosphate reductase  ATP (RNTR1), EC 1.17.4.2
   ATP + Reduced thioredoxin => DATP + H2O + Oxidized thioredoxin  (cytosol)
   Genes: ALW85_RS05390

33. Nucleoside-diphosphate kinase (ATP:dADP) (NDPK8), EC 2.7.4.6
   ATP + DADP <=> ADP + DATP  (cytosol)
   Genes: ALW85_RS00760

34. Nucleoside triphosphate pyrophosphorylase (datp) (NTPP5), EC 3.6.1.19, 3.6.1.9
   DATP + H2O => DAMP + H+ + Diphosphate  (cytosol)
   Genes: ALW85_RS11770

35. Deoxyadenylate kinase (DADK), EC 2.7.4.11, 2.7.4.13, 2.7.4.3
   ATP + DAMP <=> ADP + DADP  (cytosol)
   Genes: ALW85_RS10065

36. 5'-nucleotidase (dAMP) (NTD6), EC 3.1.3.5, 3.1.3.89
   DAMP + H2O => Phosphate + Deoxyadenosine  (cytosol)
   Genes: ALW85_RS04970

37. Ribonucleoside triphosphate reductase  GTP (RNTR2), EC 1.17.4.2
   GTP + Reduced thioredoxin => DGTP + H2O + Oxidized thioredoxin  (cytosol)
   Genes: ALW85_RS05390

38. Adentylate kinase (GTP) (ADK3), EC 2.7.4.10, 2.7.4.4
   AMP + GTP <=> ADP + GDP  (cytosol)
   Genes: ALW85_RS10065

39. Adentylate kinase (ITP) (ADK4)
   AMP + ITP <=> ADP + IDP  (cytosol)
   Genes: ALW85_RS10065

40. ADPribose diphosphatase (ADPRDP), EC 3.6.1.13
   H2O + ADPribose => AMP + 2 H+ + Alpha-D-Ribose 5-phosphate  (cytosol)
   Genes: ALW85_RS12885

41. Ap4A synthetase (AP4AS), EC 2.7.7
   2 ATP + H+ => Diphosphate + P1,P4-Bis(5'-adenosyl) tetraphosphate  (cytosol)
   Genes: ALW85_RS12280

42. Ap4A hydrolase (AP4AH), EC 3.6.1.41
   H2O + P1,P4-Bis(5'-adenosyl) tetraphosphate => 2 ADP + 2 H+  (cytosol)
   Genes: ALW85_RS03220

43. Ap5A hydrolase (AP5AH), EC 3.6.1.61
   H2O + P1,P5-Bis(5'-adenosyl) pentaphosphate => ADP + ATP + 2 H+  (cytosol)
   Genes: ALW85_RS03220

44. Gp4G hydrolase (GP4GH)
   H2O + P1,P4-Bis(5'-guanosyl) tetraphosphate => 2 GDP + 2 H+  (cytosol)
   Genes: ALW85_RS03220

45. 5'-nucleotidase (dCMP) (NTD3), EC 3.1.3.5, 3.1.3.89
   DCMP + H2O => Phosphate + Deoxycytidine  (cytosol)
   Genes: ALW85_RS04970

46. 5'-nucleotidase (CMP) (NTD4), EC 3.1.3.5, 3.1.3.91
   CMP + H2O => Phosphate + Cytidine  (cytosol)
   Genes: ALW85_RS04970

47. 5'-nucleotidase (AMP) (NTD7), EC 3.1.3.5
   AMP + H2O => Phosphate + Adenosine  (cytosol)
   Genes: ALW85_RS04970

48. Adenosine kinase (ADNK1), EC 2.7.1.20, 2.7.1.74
   ATP + Adenosine => ADP + AMP + H+  (cytosol)
   Genes: ALW85_RS10065

49. 5'-nucleotidase (dGMP) (NTD8), EC 3.1.3.5, 3.1.3.89
   DGMP + H2O => Phosphate + Deoxyguanosine  (cytosol)
   Genes: ALW85_RS04970

50. 5'-nucleotidase (GMP) (NTD9), EC 3.1.3.5
   GMP + H2O => Phosphate + Guanosine  (cytosol)
   Genes: ALW85_RS04970

51. Nucleoside-triphosphatase (ITP) (NTP10), EC 3.6.1.5
   H2O + ITP => H+ + Phosphate + IDP  (cytosol)
   Genes: ALW85_RS00440

52. Nucleoside-triphosphatase (GTP) (NTP3), EC 3.6.1.15, 3.6.1.5, 3.6.5.1, 3.6.5.2, 3.6.5.3, 3.6.5.4, 3.6.5.5, 3.6.5.6
   GTP + H2O => GDP + H+ + Phosphate  (cytosol)
   Genes: ALW85_RS00440

53. Nucleoside triphosphate pyrophosphorylase (ditp) (NTPP10), EC 3.6.1.-, 3.6.1.66
   H2O + DITP(4-) => H+ + Diphosphate + DIMP C10H12N4O7P  (cytosol)
   Genes: ALW85_RS01465

54. 5'-nucleotidase (dIMP) (NTD12)
   H2O + DIMP C10H12N4O7P => Phosphate + Deoxyinosine  (cytosol)
   Genes: ALW85_RS04970

55. Nucleoside triphosphate pyrophosphorylase (xtp) (NTPP11), EC 3.6.1.-, 3.6.1.66
   H2O + XTP => H+ + Diphosphate + Xanthosine 5'-phosphate  (cytosol)
   Genes: ALW85_RS01465

56. 5'-nucleotidase (XMP) (NTD10), EC 3.1.3.5
   H2O + Xanthosine 5'-phosphate => Phosphate + Xanthosine  (cytosol)
   Genes: ALW85_RS04970

57. Nucleoside triphosphate pyrophosphorylase (itp) (NTPP9), EC 3.6.1.-, 3.6.1.8, 3.6.1.9
   H2O + ITP => H+ + IMP + Diphosphate  (cytosol)
   Genes: ALW85_RS01465

58. 5'-nucleotidase (IMP) (NTD11), EC 3.1.3.5, 3.1.3.99
   H2O + IMP => Phosphate + Inosine  (cytosol)
   Genes: ALW85_RS04970

59. Pyruvate kinase(2) (PYK2), EC 2.7.1.40
   H+ + Phosphoenolpyruvate + UDP => Pyruvate + UTP  (cytosol)
   Genes: ALW85_RS01715

60. Pyruvate kinase(3) (PYK3), EC 2.7.1.40
   GDP + H+ + Phosphoenolpyruvate => GTP + Pyruvate  (cytosol)
   Genes: ALW85_RS01715

61. Ribonucleoside-diphosphate reductase (ADP) (RNDR1), EC 1.17.4.1
   ADP + Reduced thioredoxin => DADP + H2O + Oxidized thioredoxin  (cytosol)
   Genes: ALW85_RS12620 and ALW85_RS12625

62. Ribonucleoside-diphosphate reductase (ADP) (glutaredoxin) (RNDR1b)
   ADP + Glutaredoxin (reduced) => DADP + H2O + Glutaredoxin (oxidized)  (cytosol)
   Genes: (ALW85_RS11555 and ALW85_RS12625) or (ALW85_RS09950 and ALW85_RS12625)

63. Ribonucleoside-diphosphate reductase (GDP) (RNDR2), EC 1.17.4.1
   GDP + Reduced thioredoxin => DGDP + H2O + Oxidized thioredoxin  (cytosol)
   Genes: ALW85_RS12620 and ALW85_RS12625

64. Ribonucleoside-diphosphate reductase (GDP) (glutaredoxin) (RNDR2b)
   GDP + Glutaredoxin (reduced) => DGDP + H2O + Glutaredoxin (oxidized)  (cytosol)
   Genes: (ALW85_RS11555 and ALW85_RS12625) or (ALW85_RS09950 and ALW85_RS12625)

65. Ribonucleoside-diphosphate reductase (UDP) (glutaredoxin) (RNDR4b)
   UDP + Glutaredoxin (reduced) => DUDP + H2O + Glutaredoxin (oxidized)  (cytosol)
   Genes: (ALW85_RS11555 and ALW85_RS12625) or (ALW85_RS09950 and ALW85_RS12625)